Cardiolipin Biosynthesis CL(i-14:0/i-17:0/a-15:0/a-15:0) (SMP0063302, PW064261)

Organism: Homo sapiens
Category: Disease

Steps
1. NADH + Dihydroxyacetone phosphate + Hydrogen Ion => NAD + Glycerol 3-phosphate; catalysed by Glycerol-3-phosphate dehydrogenase [NAD(+)], cytoplasmic (GPD1)
2. Isotetradecanoyl-CoA + Glycerol 3-phosphate => Coenzyme A + LPA(i-14:0/0:0); catalysed by Glycerol-3-phosphate acyltransferase 1, mitochondrial (GPAM)
3. LPA(i-14:0/0:0) + Isoheptadecanoyl-CoA => Coenzyme A + PA(i-14:0/i-17:0); catalysed by 1-acyl-sn-glycerol-3-phosphate acyltransferase epsilon (AGPAT5)
4. Cytidine triphosphate + PA(i-14:0/i-17:0) => CDP-DG(i-14:0/i-17:0) + Pyrophosphate; catalysed by Phosphatidate cytidylyltransferase 2 (CDS2); EC 2.7.7.41
5. CDP-DG(i-14:0/i-17:0) + Glycerol 3-phosphate => Cytidine monophosphate + PGP(i-14:0/i-17:0); catalysed by CDP-diacylglycerol--glycerol-3-phosphate 3-phosphatidyltransferase, mitochondrial (PGS1); EC 2.7.8.5
6. PGP(i-14:0/i-17:0) + Water => PG(i-14:0/i-17:0) + Phosphate; catalysed by Phosphatidylglycerophosphatase and protein-tyrosine phosphatase 1 (PTPMT1)
7. PG(i-14:0/i-17:0) + CDP-DG(a-15:0/a-15:0) => CL(i-14:0/i-17:0/a-15:0/a-15:0) + Cytidine monophosphate; catalysed by Cardiolipin synthase (CRLS1)

Linked pathways
Glycolysis via Dihydroxyacetone phosphate

Proteins
Phosphatidate cytidylyltransferase 2 (CDS2, O95674); Cardiolipin synthase (CRLS1, Q9UJA2); CDP-diacylglycerol--glycerol-3-phosphate 3-phosphatidyltransferase, mitochondrial (PGS1, Q32NB8); Glycerol-3-phosphate acyltransferase 1, mitochondrial (GPAM, Q9HCL2); Glycerol-3-phosphate dehydrogenase [NAD(+)], cytoplasmic (GPD1, P21695); Phosphatidylglycerophosphatase and protein-tyrosine phosphatase 1 (PTPMT1, Q8WUK0); 1-acyl-sn-glycerol-3-phosphate acyltransferase epsilon (AGPAT5, Q9NUQ2)

Metabolites
CDP-DG(a-15:0/a-15:0); CDP-DG(i-14:0/i-17:0); CL(i-14:0/i-17:0/a-15:0/a-15:0); Coenzyme A; Cytidine monophosphate; Cytidine triphosphate; Dihydroxyacetone phosphate; Glycerol 3-phosphate; Hydrogen Ion; Isoheptadecanoyl-CoA; Isotetradecanoyl-CoA; LPA(i-14:0/0:0); NAD; NADH; PA(i-14:0/i-17:0); PG(i-14:0/i-17:0); PGP(i-14:0/i-17:0); Phosphate; Pyrophosphate; Water

Description
Cardiolipin (CL) is an important component of the inner mitochondrial membrane where it constitutes about 20% of the total lipid composition. It is essential for the optimal function of numerous enzymes that are involved in mitochondrial energy metabolism. (Wikipedia) Cardiolipin biosynthesis occurs mainly in the mitochondria, but there also exists an alternative synthesis route for CDP-diacylglycerol that takes place in the endoplasmic reticulum. This second route may supplement this pathway. All membrane-localized enzymes are coloured dark green in the image. First, dihydroxyacetone phosphate (or glycerone phosphate) from glycolysis is used by the cytosolic enzyme glycerol-3-phosphate dehydrogenase [NAD(+)] to synthesize sn-glycerol 3-phosphate. Second, the mitochondrial outer membrane enzyme glycerol-3-phosphate acyltransferase esterifies an acyl-group to the sn-1 position of sn-glycerol 3-phosphate to form 1-acyl-sn-glycerol 3-phosphate (lysophosphatidic acid or LPA). Third, the enzyme 1-acyl-sn-glycerol-3-phosphate acyltransferase converts LPA into phosphatidic acid (PA or 1,2-diacyl-sn-glycerol 3-phosphate) by esterifying an acyl-group to the sn-2 position of the glycerol backbone. PA is then transferred to the inner mitochondrial membrane to continue cardiolipin synthesis. Fourth, magnesium-dependent phosphatidate cytidylyltransferase catalyzes the conversion of PA into CDP-diacylglycerol. Fifth, CDP-diacylglycerol--glycerol-3-phosphate 3-phosphatidyltransferase synthesizes phosphatidylglycerophosphate (PGP). Sixth, phosphatidylglycerophosphatase and protein-tyrosine phosphatase dephosphorylates PGP to form phosphatidylglycerol (PG). Last, cardiolipin synthase catalyzes the synthesis of cardiolipin by transferring a phosphatidyl group from a second CDP-diacylglycerol to PG. It requires a divalent metal cation cofactor. Newly synthesized cardiolipins undergo remodeling, a process carried out by the enzyme tafazzin. A mutated tafazzin gene disrupts this post-synthetic remodeling and causes Barth syndrome (BTHS), an X-linked human disease (PMID: 16973164). BTHS patients seem to lack acyl specificity and consequently, many potential cardiolipin species can exist (PMID: 16226238).

References
PMID 16678169, PMID 21173190, PMID 22409430, PMID 18238778, PMID 16460752, PMID 24549054, PMID 7772607, PMID 14702039, PMID 17974005